Phenylalanine metabolism in Limosilactobacillus fermentum
Subsystem of Lactobacillus fermentum strain MTCC 25067 (Tjmoutinho/Lactobacillus), a genome-scale metabolic model of Limosilactobacillus fermentum. It holds 4 reactions and 5 genes.
The model file names no subsystems; reactions are grouped by the subsystem or pathway that their identifiers have in BiGG, VMH, KEGG or MetaCyc, so a group may be only a fragment of its pathway.

1. 2-phenylacetamide amidohydrolase, EC 3.5.1.4
   H2O + H+ + 2-Phenylacetamide <-> NH3 + PACT  (cytosol)
   Genes: 1613_._155_._peg_._380

2. acetaldehyde:NAD+ oxidoreductase (CoA-acetylating), EC 1.2.1.10
   NAD + CoA + Acetaldehyde <-> NADH + Acetyl-CoA + H+  (cytosol)
   Genes: 1613_._155_._peg_._314

3. (S)-3-hydroxyacyl-CoA:NAD+ oxidoreductase, EC 1.1.1.157, 1.1.1.35
   NAD + 4 H+ + (3S)-3-Hydroxyadipyl-CoA <-> NADH + 3-Oxoadipyl-CoA  (cytosol)
   Genes: 1613_._155_._peg_._1067 or 1613_._155_._peg_._1067

4. L-Phenylalanine:2-oxoglutarate aminotransferase, EC 2.6.1.1, 2.6.1.5, 2.6.1.57
   2-Oxoglutarate + L-Phenylalanine <-> L-Glutamate + Phenylpyruvate  (cytosol)
   Genes: 1613_._155_._peg_._1165 or 1613_._155_._peg_._793

Genes: 1613_._155_._peg_._380, 1613_._155_._peg_._314, 1613_._155_._peg_._1067, 1613_._155_._peg_._1165, 1613_._155_._peg_._793